One subsystem of Model Exported from COBRA Toolbox (Robaina/cgem_galapagos), a genome-scale metabolic model of Prochlorococcus marinus subsp. pastoris str. CCMP1986: 47 reactions and 28 genes.

- H2O + Pseudouridine 5-phosphate → Uracil + D-Ribose 5-phosphate in the cytoplasm. uracil hydrolyase, encoded by COBRAProtein77 [PMM0193].
- Uracil + 5-Phospho-alpha-D-ribose 1-diphosphate → Diphosphate + UMP in the cytoplasm. UMP:diphosphate phospho-alpha-D-ribosyltransferase, encoded by COBRAProtein287 [PMM0776] and COBRAProtein467 [PMM1433].
- ATP + UMP ⇌ ADP + UDP in the cytoplasm. ATP:UMP phosphotransferase, encoded by COBRAProtein514 [PMM1590] and COBRAProtein199 [PMM0522] and COBRAProtein514 [PMM1590].
- H2O + UMP → Orthophosphate + Uridine in the cytoplasm. Uridine 5-monophosphate phosphohydrolase, encoded by COBRAProtein429 [PMM1271].
- ATP + Uridine → ADP + UMP in the cytoplasm. ATP:uridine 5-phosphotransferase, encoded by COBRAProtein357 [PMM0989].
- dGTP + Uridine ⇌ UMP + dGDP in the cytoplasm. dGTP:uridine 5-phosphotransferase, encoded by COBRAProtein357 [PMM0989].
- UMP + dCDP → Uridine + dCTP in the cytoplasm. dCTP:uridine 5-phosphotransferase, encoded by COBRAProtein357 [PMM0989].
- UTP + Uridine → UDP + UMP in the cytoplasm. UTP:uridine 5-phosphotransferase, encoded by COBRAProtein357 [PMM0989].
- UMP + dUDP → Uridine + dUTP in the cytoplasm. dUTP:uridine 5-phosphotransferase, encoded by COBRAProtein357 [PMM0989].
- H2O + dUTP → Diphosphate + dUMP in the cytoplasm. dUTP nucleotidohydrolase, encoded by COBRAProtein113 [PMM0279] and COBRAProtein549 [PMM1684] and COBRAProtein209 [PMM0548].
- ATP + dUMP ⇌ ADP + dUDP in the cytoplasm. ATP:dUMP phosphotransferase, encoded by COBRAProtein40 [PMM0130].
- ATP + dUDP → ADP + dUTP in the cytoplasm. ATP:dUDP phosphotransferase, encoded by COBRAProtein14 [PMM0046].
- H2O + dUMP → Orthophosphate + Deoxyuridine in the cytoplasm. 2-Deoxyuridine 5-monophosphate phosphohydrolase, encoded by COBRAProtein429 [PMM1271].
- NADPH + H+ + 5_10-Methylenetetrahydrofolate + dUMP → NADP+ + Tetrahydrofolate + dTMP in the cytoplasm. 5,10-methylenetetrahydrofolate,NADPH:dUMP C-methyltransferase, encoded by COBRAProtein98 [PMM0243].
- H2O + dTMP → Orthophosphate + Thymidine in the cytoplasm. Thymidylate 5-phosphohydrolase, encoded by COBRAProtein429 [PMM1271].
- ATP + dTMP ⇌ ADP + dTDP in the cytoplasm. ATP:dTMP phosphotransferase, encoded by COBRAProtein40 [PMM0130].
- ATP + dTDP → ADP + dTTP in the cytoplasm. ATP:dTDP phosphotransferase, encoded by COBRAProtein14 [PMM0046].
- CMP + dTDP ⇌ dTTP + Cytidine in the cytoplasm. dTTP:cytidine 5-phosphotransferase, encoded by COBRAProtein357 [PMM0989].
- ATP + Cytidine → ADP + CMP in the cytoplasm. ATP:cytidine 5-phosphotransferase, encoded by COBRAProtein357 [PMM0989].
- UTP + Cytidine ⇌ UDP + CMP in the cytoplasm. UTP:cytidine 5-phosphotransferase, encoded by COBRAProtein357 [PMM0989].
- dATP + Cytidine ⇌ CMP + dADP in the cytoplasm. dATP:cytidine 5-phosphotransferase, encoded by COBRAProtein357 [PMM0989].
- dGTP + Cytidine ⇌ CMP + dGDP in the cytoplasm. dGTP:cytidine 5-phosphotransferase, encoded by COBRAProtein357 [PMM0989].
- H2O + Cytidine → D-Ribose + Cytosine in the cytoplasm. Cytidine ribohydrolase, no gene assigned.
- H2O + Cytosine → Ammonia + Uracil in the cytoplasm. Cytosine aminohydrolase, encoded by COBRAProtein334 [PMM0918] and COBRAProtein440 [PMM1304].
- H2O + dCTP → Ammonia + dUTP in the cytoplasm. dCTP aminohydrolase, encoded by COBRAProtein99 [PMM0244].
- ATP + UDP → ADP + UTP in the cytoplasm. ATP:UDP phosphotransferase, encoded by COBRAProtein14 [PMM0046].
- ATP + Ammonia + UTP → ADP + Orthophosphate + CTP in the cytoplasm. UTP:ammonia ligase, encoded by COBRAProtein554 [PMM1689].
- H2O + CTP → Ammonia + UTP in the cytoplasm. CTP aminohydrolase, encoded by COBRAProtein99 [PMM0244].
- H2O + ATP + L-Glutamine + UTP → ADP + Orthophosphate + L-Glutamate + CTP in the cytoplasm. UTP:L-glutamine amido-ligase, encoded by COBRAProtein554 [PMM1689].
- ATP + CDP ⇌ ADP + CTP in the cytoplasm. ATP:CDP phosphotransferase, encoded by COBRAProtein14 [PMM0046].
- H2O + UTP → Diphosphate + UMP in the cytoplasm. Uridine triphosphate pyrophosphohydrolase, encoded by COBRAProtein113 [PMM0279] and COBRAProtein549 [PMM1684] and COBRAProtein209 [PMM0548].
- H2O + CMP → Orthophosphate + Cytidine in the cytoplasm. cytidine-5-monophosphate phosphohydrolase, encoded by COBRAProtein429 [PMM1271].
- ATP + CMP ⇌ ADP + CDP in the cytoplasm. ATP:CMP phosphotransferase, encoded by COBRAProtein514 [PMM1590].
- Phosphoenolpyruvate + CDP → Pyruvate + CTP in the cytoplasm. CTP:pyruvate 2-O-phosphotransferase, no gene assigned.
- CDP + Thioredoxin → H2O + Thioredoxin disulfide + dCDP in the cytoplasm. 2-Deoxycytidine diphosphate:oxidized-thioredoxin 2-oxidoreductase, encoded by COBRAProtein255 [PMM0661].
- NADP+ + Thioredoxin ⇌ NADPH + H+ + Thioredoxin disulfide in the cytoplasm. NADPH:oxidized-thioredoxin oxidoreductase, encoded by COBRAProtein83 [PMM0211].
- ATP + dCMP ⇌ ADP + dCDP in the cytoplasm. ATP:dCMP phosphotransferase, encoded by COBRAProtein514 [PMM1590].
- ATP + dCDP → ADP + dCTP in the cytoplasm. ATP:dCDP phosphotransferase, encoded by COBRAProtein14 [PMM0046].
- CMP + dCDP → dCTP + Cytidine in the cytoplasm. dCTP:cytidine 5-phosphotransferase, encoded by COBRAProtein357 [PMM0989].
- H2O + 2 ATP + L-Glutamine + H+ + HCO3- → 2 ADP + Orthophosphate + L-Glutamate + Carbamoyl phosphate in the cytoplasm. hydrogen-carbonate:L-glutamine amido-ligase, encoded by COBRAProtein302 [PMM0825] and COBRAProtein344 [PMM0951].
- L-Aspartate + Carbamoyl phosphate ⇌ Orthophosphate + N-Carbamoyl-L-aspartate in the cytoplasm. carbamoyl-phosphate:L-aspartate carbamoyltransferase, encoded by COBRAProtein94 [PMM0233].
- H2O + (S)-Dihydroorotate ⇌ N-Carbamoyl-L-aspartate in the cytoplasm. (S)-dihydroorotate amidohydrolase, encoded by COBRAProtein196 [PMM0514] and COBRAProtein219 [PMM0569].
- UDP + Phosphoenolpyruvate → Pyruvate + UTP in the cytoplasm. UTP:pyruvate 2-O-phosphotransferase, encoded by COBRAProtein332 [PMM0912].
- Orotidine 5-phosphate → CO2 + UMP in the cytoplasm. orotidine-5-phosphate carboxy-lyase, encoded by COBRAProtein450 [PMM1328].
- H2O + dCMP → Orthophosphate + Deoxycytidine in the cytoplasm. 2-Deoxycytidine 5-monophosphate phosphohydrolase, encoded by COBRAProtein429 [PMM1271].
- (S)-Dihydroorotate [cytoplasm] + Plastoquinone_th [unknownCompartment5] → Orotate [cytoplasm] + Plastoquinol_th [unknownCompartment5]. (S)-dihydroorotate:fumarate oxidoreductase, encoded by COBRAProtein81 [PMM0199].
- Diphosphate + Orotidine 5-phosphate ⇌ 5-Phospho-alpha-D-ribose 1-diphosphate + Orotate in the cytoplasm. Orotidine-5-phosphate:diphosphate phospho-alpha-D-ribosyl-transferase, encoded by COBRAProtein111 [PMM0275].

Genes: COBRAProtein77, COBRAProtein14, COBRAProtein514, COBRAProtein199, COBRAProtein429, COBRAProtein357, COBRAProtein99, COBRAProtein554, COBRAProtein302, COBRAProtein344, COBRAProtein332, COBRAProtein113, COBRAProtein549, COBRAProtein209, COBRAProtein450, COBRAProtein287, COBRAProtein467, COBRAProtein334, COBRAProtein440, COBRAProtein94, COBRAProtein81, COBRAProtein111, COBRAProtein196, COBRAProtein219, COBRAProtein83, COBRAProtein255, COBRAProtein40, COBRAProtein98

Subsystem: Pyrimidine metabolism